Gut microbiome atlas model msp_0324, a genome-scale metabolic model of Alistipes sp. cv1 (metagenomic species pangenome msp_0324): subsystems with one or two reactions
The model file names no subsystems; reactions are grouped by the subsystem or pathway that their identifiers have in BiGG, VMH, KEGG or MetaCyc, so a group may be only a fragment of its pathway.

1. Pyrophosphate phosphohydrolase, EC 3.6.1.1
   H2O + PPi -> 2 Phosphate + 2 H+  (cytosol)
Subsystem: (aminomethyl)phosphonate degradation

1. pyruvate:NAD+ 2-oxidoreductase (CoA-acetylating), EC 1.2.4.1, 1.8.1.4, 2.3.1.12, 1.2.1.51
   NAD + CoA + Pyruvate -> NADH + CO2 + Acetyl-CoA  (cytosol)
Subsystem: pyruvate fermentation to acetate and lactate I

1. Superoxide:superoxide oxidoreductase, EC 1.15.1.1
   2 O2- -> O2 + H2O2  (cytosol)
Subsystem: superoxide radicals degradation

1. D-Glucose-1-phosphate phosphohydrolase, EC 3.1.3.10
   H2O + Glucose-1-phosphate -> Phosphate + D-Glucose + H+  (cytosol)
Subsystem: glucose and glucose-1-phosphate degradation

1. GTP 7,8-8,9-dihydrolase, EC 3.5.4.16
   H2O + GTP -> Formate + H+ + 7,8-Dihydroneopterin 3'-triphosphate  (cytosol)
Subsystem: superpathway of chorismate metabolism

1. O-Acetyl-L-homoserine acetate-lyase (adding methanethiol), EC 2.5.1.49, 4.2.99.10
   MTTL + O-Acetyl-L-homoserine -> Acetate + L-Methionine + H+  (cytosol)
Subsystem: S-methyl-5-thio-alpha-D-ribose 1-phosphate degradation II

1. D-Glucose-6-phosphate:NADP+ 1-oxoreductase, EC 1.1.1.49
   NADP + D-glucose-6-phosphate <-> NADPH + H+ + 6-phospho-D-glucono-1-5-lactone  (cytosol)
Subsystem: pentose phosphate pathway (oxidative branch) I

1. UDPglucose:D-glucose-6-phosphate 1-alpha-D-glucosyltransferase, EC 2.4.1.15
   UDP-glucose + D-glucose-6-phosphate <-> UDP + Trehalose 6-phosphate  (cytosol)
Subsystem: trehalose biosynthesis I

1. D-Glucose:D-fructose oxidoreductase, EC 1.1.99.28
   D-Glucose + D-Fructose -> Gluconolactone + Sorbitol  (cytosol)
Subsystem: sorbitol biosynthesis II

1. Propanoate:CoA ligase (AMP-forming), EC 6.2.1.17, 6.2.1.1
   ATP + CoA + H+ + Propionate -> PPi + AMP + Propionyl-CoA  (cytosol)
Subsystem: beta-alanine biosynthesis II

1. Choline sulfate sulfohydrolase, EC 3.1.6.6
   H2O + Choline sulfate -> Sulfate + H+ + Choline  (cytosol)
Subsystem: choline-O-sulfate degradation

1. 4-Hydroxybenzoate carboxy-lyase, EC 4.1.1.61
   H+ + 4-Hydroxybenzoate -> CO2 + Phenol  (cytosol)
2. 4-Nitrophenyl phosphate phosphohydrolase, EC 3.1.3.1, 3.1.3.2, 3.1.3.41
   H2O + 4-Nitrophenyl phosphate -> Phosphate + H+ + PNP  (cytosol)
Subsystem: Aminobenzoate degradation

1. (S)-3-Hydroxy-3-methylglutaryl-CoA acetoacetate-lyase, EC 4.1.3.4
   HMG-CoA <-> Acetyl-CoA + Acetoacetate  (cytosol)
Subsystem: Synthesis and degradation of ketone bodies

1. D-Arabinose-5-phosphate ketol-isomerase, EC 5.3.1.13
   D-Arabinose5-phosphate <-> D-Ribulose5-phosphate  (cytosol)
Subsystem: superpathway of (Kdo)2-lipid A biosynthesis

1. UDP galactose:undecaprenyl-phosphate galactose phosphotransferase, EC 2.7.8.6
   UDP-galactose + Undecaprenylphosphate <-> UMP + alpha-D-Galactosyl-diphosphoundecaprenol  (cytosol)
Subsystem: succinoglycan biosynthesis

1. 4-hydroxy-2-oxo-heptandioate succinate semialdehyde-lyase, EC 4.1.2.-
   4-Hydroxy-2-ketopimelate <-> Pyruvate + 4-Oxobutanoate  (cytosol)
Subsystem: 4-hydroxyphenylacetate degradation

1. D-Gluconate:NAD+ 5-oxidoreductase, EC 1.1.1.69
   NADH + H+ + 5-Dehydrogluconate -> NAD + GLCN  (cytosol)
2. D-Gluconate:NADP+ 5-oxidoreductase, EC 1.1.1.69
   NADPH + H+ + 5-Dehydrogluconate -> NADP + GLCN  (cytosol)
Subsystem: L-idonate degradation

1. ATP:Sedoheptulose 7-phosphate 1-phosphotransferase, EC 2.7.1.11
   ATP + Sedoheptulose7-phosphate -> ADP + Sedoheptulose 1,7-bisphosphate  (cytosol)
Subsystem: sedoheptulose bisphosphate bypass

1. L-Aspartate-4-semialdehyde hydro-lyase (adding pyruvate and, EC 4.2.1.52
   Pyruvate + L-Aspartate4-semialdehyde -> 2 H2O + H+ + Dihydrodipicolinate  (cytosol)
Subsystem: L-lysine biosynthesis I

1. amygdalin beta-glucosidase, EC 3.2.1.117
   H2O + (R)-Amygdalin -> D-Glucose + (R)-Prunasin  (cytosol)
2. (R)-Prunasin beta-D-glucohydrolase, EC 3.2.1.118
   H2O + (R)-Prunasin -> D-Glucose + Mandelonitrile  (cytosol)
Subsystem: Cyanoamino acid metabolism

1. Hg:NADP+ oxidoreductase, EC 1.16.1.1
   NADP + Hg -> NADPH + H+ + Hg2+  (cytosol)
Subsystem: phenylmercury acetate degradation

1. Cephalosporin-C acetylhdrolase, EC 3.1.1.41
   H2O + Cephalosporin C -> Acetate + H+ + Deacetylcephalosporin C  (cytosol)
2. Penicillin hydrolase, EC 3.5.2.6
   H2O + Penam -> H+ + Penicilloic acid  (cytosol)
Subsystem: Penicillin and cephalosporin biosynthesis

1. (R)-Propane-1,2-diol:NAD+ oxidoreductase, EC 1.1.1.77
   NADH + H+ + D-Lactaldehyde -> NAD + (R)-1,2-Propanediol  (cytosol)
Subsystem: methylglyoxal degradation VI

1. O3-Acetyl-L-serine acetate-lyase (adding hydrogen sulfide), EC 2.5.1.47
   O-Acetyl-L-serine + Selenide <-> Acetate + H+ + Selenocysteine  (cytosol)
Subsystem: superpathway of seleno-compound metabolism

1. (2-Aminoethyl)phosphonate:pyruvate aminotransferase, EC 2.6.1.37
   Pyruvate + Ciliatine <-> L-Alanine + Phosphonoacetaldehyde  (cytosol)
Subsystem: Phosphonate and phosphinate metabolism

1. D-threo-2,4-diaminopentanoate:NADP+ oxidoreductase(phosphorylating), EC 1.2.1.12, 1.4.1.12
   H2O + NADP + 2,4-Diaminopentanoate <-> NADPH + NH3 + H+ + 2-Amino-4-oxopentanoate  (cytosol)
Subsystem: D-Arginine and D-ornithine metabolism

1. 3-Ketolactose galactohydrolase, EC 3.2.1.23
   H2O + 3-Ketolactose -> beta-D-Glucose + 3-Keto-beta-D-galactose  (cytosol)
Subsystem: lactose degradation II

1. cis-4,5-dihydroxycyclohexa-1(6),2-diene-1,2-dicarboxylate:NAD+, EC 1.3.1.64
   NAD + Phthalate-4,5-cis-dihydrodiol -> NADH + H+ + 4,5-Dihydroxyphthalate  (cytosol)
Subsystem: Polycyclic aromatic hydrocarbon degradation

1. Chloroacetic acid halidohydrolase, EC 3.8.1.2, 3.8.1.3
   H2O + Chloroacetic acid <-> H+ + Cl- + Glycolate  (cytosol)
Subsystem: Chlorocyclohexane and chlorobenzene degradation

1. rxn03798, EC 2.8.3.1
   Acetate + Lactoyl-CoA <-> Acetyl-CoA + L-Lactate  (cytosol)
Subsystem: Styrene degradation

1. FMNH2:NAD+ oxidoreductase, EC 1.5.1.29
   NADH + FMN + H+ -> NAD + FMNH2  (cytosol)
2. FMNH2:NADP+ oxidoreductase, EC 1.5.1.29
   NADPH + FMN + H+ -> NADP + FMNH2  (cytosol)
Subsystem: Butirosin and neomycin biosynthesis

1. Aldehyde:NAD+ oxidoreductase, EC 1.2.1.3
   H2O + NAD + Perillaldehyde -> NADH + 2 H+ + Perillic acid  (cytosol)
Subsystem: Limonene and pinene degradation

1. vestitone:NADP+ oxidoreductase, EC 1.3.1.45
   NADPH + H+ + 2'-Hydroformononetin <-> NADP + Vestitone  (cytosol)
Subsystem: Isoflavonoid biosynthesis

1. sedoheptulose-7-phosphate:D-glyceraldehyde-3-phosphate, EC 2.2.1.1
   ribose-5-phosphate + Aminofructose 6-phosphate -> Sedoheptulose7-phosphate + Iminoerythrose 4-phosphate  (cytosol)
Subsystem: Biosynthesis of ansamycins

1. alcohol:NAD+ oxidoreductase, EC 1.1.1.1
   NADH + H+ + 1-Naphthaldehyde -> NAD + 1-Naphthalenemethanol  (cytosol)
2. alcohol:NAD+ oxidoreductase, EC 1.1.1.1
   NADH + H+ + 2-Naphthaldehyde -> NAD + (2-Naphthyl)methanol  (cytosol)
Subsystem: Naphthalene degradation

1. dicarboxylate acyl-coa dehydrogenase (c6:0), EC 1.3.99.-
   FADH2 + 5-Carboxy-2-pentenoyl-CoA -> FAD + Adipyl-CoA  (cytosol)
Subsystem: Caprolactam degradation

1. Glutathione: 5-HPETE oxidoreductase, EC 1.11.1.9
   2 GSH + 5(S)-HPETE -> H2O + Oxidized glutathione + 5-HETE  (cytosol)
2. Glutathione: 15-HPETE oxidoreductase, EC 1.11.1.9
   2 GSH + 15(S)-HPETE -> H2O + Oxidized glutathione + 15(S)-HETE  (cytosol)
Subsystem: Arachidonic acid metabolism

1. Trichloroethanol:NAD+ oxidoreductase, EC 1.1.1.1
   NADH + H+ + Chloral hydrate -> H2O + NAD + Trichloroethanol  (cytosol)
Subsystem: Metabolism of xenobiotics by cytochrome P450

1. S-adenosyl-L-methionine:sarcosine N-methyltransferase, EC 2.1.1.156, 2.1.1.157
   S-Adenosyl-L-methionine + Sarcosine -> S-Adenosyl-homocysteine + H+ + Dimethylglycine  (cytosol)
2. S-adenosyl-L-methionine:N,N-dimethylglycine N-methyltransferase, EC 2.1.1.157
   S-Adenosyl-homocysteine + H+ + BET -> S-Adenosyl-L-methionine + Dimethylglycine  (cytosol)
Subsystem: glycine betaine biosynthesis IV (from glycine)

1. nicotianamine:2-oxoglutarate aminotransferase, EC 2.6.1.80
   2-Oxoglutarate + Nicotianamine <-> L-Glutamate + 3''-Deamino-3''-oxonicotianamine  (cytosol)
Subsystem: 2'-deoxymugineic acid phytosiderophore biosynthesis

1. rxn05118, EC 2.6.1.82
   4-Aminobutanal -> H2O + 1-Pyrroline  (cytosol)
Subsystem: superpathway of L-arginine and L-ornithine degradation

1. fatty-acid--CoA ligase (tetradecanoate), EC 6.2.1.3
   ATP + CoA + H+ + Myristic acid -> PPi + AMP + Myristoyl-CoA  (cytosol)
Subsystem: long-chain fatty acid activation

1. GDPmannose:dolichyl-phosphate O-beta-D-mannosyltransferase, EC 2.4.1.83
   GDP-mannose + Dolichyl phosphate <-> GDP + Dolichyl phosphate D-mannose  (cytosol)
Subsystem: N-Glycan biosynthesis

1. S-(5-deoxy-D-ribos-5-yl)-L-homocysteine homocysteine-lyase, EC 4.4.1.21
   S-Ribosylhomocysteine -> Homocysteine + 4-5-dihydroxy-2-3-pentanedione  (cytosol)
Subsystem: S-adenosyl-L-methionine cycle I

1. N-Acetyl-D-galactosaminyl-(N-acetylneuraminyl)-D-galactosyl-D-, EC 3.2.1.52
   H2O + GM2 -> N-Acetyl-D-chondrosamine + GM3  (cytosol)
Subsystem: Glycosphingolipid biosynthesis - ganglio series

1. S-adenosyl-L-methionine:methylarsonite As-methyltransferase, EC 2.1.1.137
   S-Adenosyl-L-methionine + Methylarsonite <-> S-Adenosyl-homocysteine + 2 H+ + Cacodylate  (cytosol)
Subsystem: arsenate detoxification I (glutaredoxin)

1. rxn07308, EC 2.5.1.46
   NADH + 2 H+ + Dehydrospermidine -> NAD + Spermidine  (cytosol)
Subsystem: hypusine biosynthesis

1. rxn07456, EC 6.3.5.5
   2 ATP + NH3 + H2CO3 -> 2 ADP + Phosphate + H+ + Carbamoylphosphate  (cytosol)
Subsystem: UREA CYCLE

1. D-Ala-D-Ala dipeptidase, EC 3.4.13.22, 3.4.17.14
   H2O + Ala-Ala <-> 2 D-Alanine  (cytosol)
Subsystem: vancomycin resistance I

1. rxn07573, EC 1.1.1.-
   NADPH + H+ + 3-Oxostearoyl-CoA -> NADP + 3-Hydroxystearoyl-CoA  (cytosol)
Subsystem: Biosynthesis of unsaturated fatty acids

1. UDP-N-acetylglucosamine:undecaprenylphosphate N-acetylglucosamine -1-phosphate transferase, EC 2.7.8.33
   UDP-N-acetylglucosamine + Undecaprenylphosphate <-> UMP + Undecaprenyl diphospho N-acetyl-glucosamine  (cytosol)
Subsystem: enterobacterial common antigen biosynthesis

1. 2-Oxogluterate dehydrogenase, EC 1.2.4.2, 1.8.1.4, 2.3.1.61
   NAD + CoA + 2-Oxoglutarate -> NADH + CO2 + Succinyl-CoA  (cytosol)
Subsystem: superpathway of cytosolic glycolysis (plants), pyruvate dehydrogenase and TCA cycle

1. enoyl-[acyl-carrier-protein] reductase (NADH) (n-C16:0), EC 1.3.1.9
   NADH + H+ + (2E)-Hexadecenoyl-[acp] -> NAD + Palmitoyl-ACP  (cytosol)
2. fatty-acyl-ACP hydrolase, EC 3.1.2.14
   H2O + Palmitoyl-ACP -> H+ + Palmitate + ACP  (cytosol)
Subsystem: superpathway of fatty acid biosynthesis II (plant)

1. enoyl-[acyl-carrier-protein] reductase (NADPH) (n-C16:0), EC 1.3.1.10
   NADPH + H+ + (2E)-Hexadecenoyl-[acp] -> NADP + Palmitoyl-ACP  (cytosol)
Subsystem: palmitate biosynthesis I (animals and fungi)

1. ketol-acid reductoisomerase (2-Acetolactate), EC 1.1.1.86
   NADPH + H+ + 2-Aceto-2-hydroxybutanoate -> NADP + 2,3-Dihydroxy-3-methylvalerate  (cytosol)
Subsystem: superpathway of branched chain amino acid biosynthesis

1. D-lactate dehydrogenase, EC 1.1.2.4
   D-Lactate + Ubiquinone-8 -> Pyruvate + Ubiquinol-8  (cytosol)
Subsystem: superpathway of methylglyoxal degradation

1. Spermidine acetyltransferase, EC 2.3.1.57
   Acetyl-CoA + Spermidine -> CoA + H+ + N1-Acetylspermidine  (cytosol)
Subsystem: spermine and spermidine degradation I

1. stearoyl-glycerol-3-phosphate O-acyltransferase, EC 2.3.1.15
   Glycerol-3-phosphate + strcoa -> CoA + 1-octadecanoyl-sn-glycerol 3-phosphate  (cytosol)
Subsystem: superpathway of phospholipid biosynthesis I (bacteria)

1. beta-D-glucuronoside glucuronosohydrolase, EC 3.2.1.31
   H2O + Luteolin 7-O-[beta-D-glucuronosyl-(1->2)-beta-D-glucuronide]-4'-O-beta-D- glucuronide -> Glucuronate + Luteolin 7-O-beta-D-diglucuronide  (cytosol)
Subsystem: Flavone and flavonol biosynthesis

1. S-sulfanylglutathione:oxygen oxidoreductase, EC 1.13.11.18
   H2O + O2 + S-Sulfanylglutathione -> GSH + Sulfite  (cytosol)
Subsystem: sulfide oxidation III (persulfide dioxygenase)

1. 2-dehydro-L-idonate:NADP+ 5-oxidoreductase, EC 1.1.1.274
   NADP + L-Sorbosonate <-> NADPH + H+ + 2,5-diketo-D-gluconate  (cytosol)
Subsystem: ketogluconate metabolism

1. ATP synthase (four protons for one ATP) (periplasm), EC 3.6.3.14, 7.1.2.2
   ADP [cytosol] + Phosphate [cytosol] + 4 H+ [extracellularC] -> H2O [cytosol] + ATP [cytosol] + 3 H+ [cytosol]
Subsystem: ATP biosynthesis

1. 4-Methyl-2-oxopentanoate:NAD+ oxidoreductase, EC 1.2.1.25
   ADP + Phosphate + Isovaleryl-CoA -> ATP + CoA + Isovaleric acid  (cytosol)
Subsystem: L-leucine degradation I